Phenylpropanoid biosynthesis in Salmonella enterica subsp enterica serovar Agona str 18 H 07
Subsystem of AGORA2 Salmonella enterica subsp enterica serovar Agona str 18 H 07, a genome-scale metabolic model of Salmonella enterica subsp enterica serovar Agona str 18 H 07, version 2.01. It holds 4 reactions and 2 genes.

- Coniferaldehyde + H2O + NADP+ <=> Ferulate + 2 H+ + NADPH in the cytosol. Coniferyl aldehyde:NADP oxidoreductase, encoded by SA18_RS15565 or WP_000173208.1.
- Coniferaldehyde + H2O + NAD+ <=> Ferulate + 2 H+ + NADH in the cytosol. Coniferyl aldehyde:NAD oxidoreductase, encoded by SA18_RS15565 or WP_000173208.1.
- H2O + NADP+ + Sinapaldehyde <=> 2 H+ + NADPH + Sinapate in the cytosol. sinapoyl aldehyde:NADP oxidoreductase, encoded by SA18_RS15565 or WP_000173208.1.
- H2O + NAD+ + Sinapaldehyde <=> 2 H+ + NADH + Sinapate in the cytosol. sinapoyl aldehyde:NAD oxidoreductase, encoded by SA18_RS15565 or WP_000173208.1.